# Biosynthesis of amino acids - Macrococcus animalis
KEGG pathway manm01230
Organism: Macrococcus animalis (Prokaryotes > Bacteria > Bacilli > Macrococcus)
Projected from a reference pathway through KEGG orthologs, so not all of it need apply to this organism.
Only part of this genome's gene assignments is listed here.
Class: Pathway map

Glycolysis, core module involving three-carbon compounds (module M00002, complete in this genome)
(1) Glycerone phosphate <=> D-Glyceraldehyde 3-phosphate. D-Glyceraldehyde 3-phosphate <=> Glycerone phosphate (R01015, EC 5.3.1.1). Catalysed by triosephosphate isomerase (TIM): tpiA (ACMGE9_02685).
(2) D-Glyceraldehyde 3-phosphate <=> 3-Phospho-D-glyceroyl phosphate. D-Glyceraldehyde 3-phosphate + Orthophosphate + NAD+ <=> 3-Phospho-D-glyceroyl phosphate + NADH + H+ (R01061, EC 1.2.1.12). Catalysed by glyceraldehyde 3-phosphate dehydrogenase (phosphorylating): gap (ACMGE9_02695).
(3) 3-Phospho-D-glyceroyl phosphate <=> 3-Phospho-D-glycerate. Reaction R01512.
(4) 3-Phospho-D-glycerate <=> 2-Phospho-D-glycerate. 2-Phospho-D-glycerate <=> 3-Phospho-D-glycerate (R01518, EC 5.4.2.12). Catalysed by 2,3-bisphosphoglycerate-independent phosphoglycerate mutase: gpmI (ACMGE9_02680).
(5) 2-Phospho-D-glycerate <=> Phosphoenolpyruvate. 2-Phospho-D-glycerate <=> Phosphoenolpyruvate + H2O (R00658, EC 4.2.1.11). Catalysed by enolase 1/2/3: eno (ACMGE9_02675).
(6) Phosphoenolpyruvate => Pyruvate. ATP + Pyruvate <=> ADP + Phosphoenolpyruvate (R00200, EC 2.7.1.40). Catalysed by pyruvate kinase: pyk (ACMGE9_10570).

Shikimate pathway, phosphoenolpyruvate + erythrose-4P => chorismate (module M00022, complete in this genome)
(1) Phosphoenolpyruvate + D-Erythrose 4-phosphate => 2-Dehydro-3-deoxy-D-arabino-heptonate 7-phosphate. Reaction R01826.
(2) 2-Dehydro-3-deoxy-D-arabino-heptonate 7-phosphate => 3-Dehydroquinate. Reaction R03083.
(3) 3-Dehydroquinate => 3-Dehydroshikimate. 3-Dehydroquinate <=> 3-Dehydroshikimate + H2O (R03084, EC 4.2.1.10). Catalysed by 3-dehydroquinate dehydratase I: aroD (ACMGE9_02520).
(4) 3-Dehydroshikimate => Shikimate. Shikimate + NADP+ <=> 3-Dehydroshikimate + NADPH + H+ (R02413, EC 1.1.1.25). Catalysed by shikimate dehydrogenase: aroE (ACMGE9_11330).
(5) Shikimate => Shikimate 3-phosphate. Reaction R02412.
(6) Shikimate 3-phosphate => 5-O-(1-Carboxyvinyl)-3-phosphoshikimate. Phosphoenolpyruvate + Shikimate 3-phosphate <=> Orthophosphate + 5-O-(1-Carboxyvinyl)-3-phosphoshikimate (R03460, EC 2.5.1.19). Catalysed by 3-phosphoshikimate 1-carboxyvinyltransferase: aroA (ACMGE9_12185).
(7) 5-O-(1-Carboxyvinyl)-3-phosphoshikimate => Chorismate. 5-O-(1-Carboxyvinyl)-3-phosphoshikimate <=> Chorismate + Orthophosphate (R01714, EC 4.2.3.5). Catalysed by chorismate synthase: aroC (ACMGE9_12175).

Citrate cycle, first carbon oxidation, oxaloacetate => 2-oxoglutarate (module M00010, complete in this genome)
(1) Oxaloacetate + Acetyl-CoA => Citrate. Citrate + CoA <=> Acetyl-CoA + H2O + Oxaloacetate (R00351, EC 2.3.3.5). Catalysed by 2-methylcitrate synthase: ACMGE9_10580.
(2) Citrate => Isocitrate. Citrate <=> cis-Aconitate + H2O (R01325, EC 4.2.1.3). Catalysed by aconitate hydratase A / 2-methylisocitrate dehydratase: acnA (ACMGE9_00050). Then: Isocitrate <=> cis-Aconitate + H2O (R01900, EC 4.2.1.3). Catalysed by aconitate hydratase A / 2-methylisocitrate dehydratase: acnA. Alternatively: Citrate <=> Isocitrate (R01324, EC 4.2.1.3). Catalysed by aconitate hydratase A / 2-methylisocitrate dehydratase: acnA.
(3) Isocitrate => 2-Oxoglutarate. Isocitrate + NADP+ <=> Oxalosuccinate + NADPH + H+ (R01899, EC 1.1.1.42). Catalysed by isocitrate dehydrogenase: icd (ACMGE9_10585). Then: Oxalosuccinate <=> 2-Oxoglutarate + CO2 (R00268, EC 1.1.1.42). Catalysed by isocitrate dehydrogenase: icd. Alternatively: Isocitrate + NADP+ <=> 2-Oxoglutarate + CO2 + NADPH + H+ (R00267, EC 1.1.1.42). Catalysed by isocitrate dehydrogenase: icd.

Pentose phosphate pathway, non-oxidative phase, fructose-6P => ribose-5P (module M00007, complete in this genome)
(1) D-Fructose 6-phosphate + D-Glyceraldehyde 3-phosphate <=> D-Erythrose 4-phosphate + D-Xylulose 5-phosphate (R01067, EC 2.2.1.1). Catalysed by transketolase: tkt (ACMGE9_00115).
(2) D-Erythrose 4-phosphate + D-Fructose 6-phosphate <=> Sedoheptulose 7-phosphate + D-Glyceraldehyde 3-phosphate. Reaction R08575.
(3) Sedoheptulose 7-phosphate + D-Glyceraldehyde 3-phosphate <=> D-Ribose 5-phosphate + D-Xylulose 5-phosphate (R01641, EC 2.2.1.1). Catalysed by transketolase: tkt.
(4) D-Xylulose 5-phosphate <=> D-Ribulose 5-phosphate. Reaction R01529.
(5) D-Ribulose 5-phosphate <=> D-Ribose 5-phosphate. D-Ribose 5-phosphate <=> D-Ribulose 5-phosphate (R01056, EC 5.3.1.6). Catalysed by ribose 5-phosphate isomerase B: rpiB (ACMGE9_08030), rpiB (ACMGE9_09865).

Cysteine biosynthesis, serine => cysteine (module M00021, complete in this genome)
(1) L-Serine => O-Acetyl-L-serine. L-Serine + Acetyl-CoA <=> O-Acetyl-L-serine + CoA (R00586, EC 2.3.1.30). Catalysed by serine O-acetyltransferase: cysE (ACMGE9_07195).
(2) O-Acetyl-L-serine + Hydrogen sulfide => L-Cysteine. O-Acetyl-L-serine + Hydrogen sulfide <=> L-Cysteine + Acetate (R00897, EC 2.5.1.47). Catalysed by cysteine synthase: cysK (ACMGE9_07025).

Lysine biosynthesis, acetyl-DAP pathway, aspartate => lysine (module M00525, partly present)
(1) L-Aspartate => 4-Phospho-L-aspartate. Reaction R00480.
(2) 4-Phospho-L-aspartate => L-Aspartate 4-semialdehyde. L-Aspartate 4-semialdehyde + Orthophosphate + NADP+ <=> 4-Phospho-L-aspartate + NADPH + H+ (R02291, EC 1.2.1.11). Catalysed by aspartate-semialdehyde dehydrogenase: ACMGE9_12820.
(3) L-Aspartate 4-semialdehyde => (2S,4S)-4-Hydroxy-2,3,4,5-tetrahydrodipicolinate. L-Aspartate 4-semialdehyde + Pyruvate <=> (2S,4S)-4-Hydroxy-2,3,4,5-tetrahydrodipicolinate + H2O (R10147, EC 4.3.3.7). Catalysed by 4-hydroxy-tetrahydrodipicolinate synthase: dapA (ACMGE9_03825), dapA (ACMGE9_12815).
(4) (2S,4S)-4-Hydroxy-2,3,4,5-tetrahydrodipicolinate => 2,3,4,5-Tetrahydrodipicolinate. 2,3,4,5-Tetrahydrodipicolinate + NAD+ + H2O <=> (2S,4S)-4-Hydroxy-2,3,4,5-tetrahydrodipicolinate + NADH + H+ (R04198, EC 1.17.1.8). Catalysed by 4-hydroxy-tetrahydrodipicolinate reductase: dapB (ACMGE9_12810). Alternatively: 2,3,4,5-Tetrahydrodipicolinate + NADP+ + H2O <=> (2S,4S)-4-Hydroxy-2,3,4,5-tetrahydrodipicolinate + NADPH + H+ (R04199, EC 1.17.1.8). Catalysed by 4-hydroxy-tetrahydrodipicolinate reductase: dapB.
(5) 2,3,4,5-Tetrahydrodipicolinate => N-Acetyl-L-2-amino-6-oxopimelate. 2,3,4,5-Tetrahydrodipicolinate + Acetyl-CoA + H2O <=> N-Acetyl-L-2-amino-6-oxopimelate + CoA (R04364, EC 2.3.1.89). Catalysed by tetrahydrodipicolinate N-acetyltransferase: dapD (ACMGE9_12805).
(6) N-Acetyl-L-2-amino-6-oxopimelate => N6-Acetyl-LL-2,6-diaminoheptanedioate. Reaction R04467.
(7) N6-Acetyl-LL-2,6-diaminoheptanedioate => LL-2,6-Diaminoheptanedioate. Reaction R02733.
(8) LL-2,6-Diaminoheptanedioate => meso-2,6-Diaminoheptanedioate. Reaction R02735.
(9) meso-2,6-Diaminoheptanedioate => L-Lysine. meso-2,6-Diaminoheptanedioate <=> L-Lysine + CO2 (R00451, EC 4.1.1.20). Catalysed by diaminopimelate decarboxylase: lysA (ACMGE9_12790).

Urea cycle (module M00029, partly present)
(1) Ammonia => Carbamoyl phosphate. Reaction R00149.
(2) Carbamoyl phosphate + L-Ornithine => L-Citrulline. Carbamoyl phosphate + L-Ornithine <=> Orthophosphate + L-Citrulline (R01398, EC 2.1.3.3). Catalysed by ornithine carbamoyltransferase: argF (ACMGE9_06340), argF (ACMGE9_11710).
(3) L-Citrulline + L-Aspartate => N-(L-Arginino)succinate. Reaction R01954.
(4) N-(L-Arginino)succinate => L-Arginine + Fumarate. N-(L-Arginino)succinate <=> Fumarate + L-Arginine (R01086, EC 4.3.2.1). Catalysed by argininosuccinate lyase: argH (ACMGE9_02225).
(5) L-Arginine => L-Ornithine + Urea. L-Arginine + H2O <=> L-Ornithine + Urea (R00551, EC 3.5.3.1). Catalysed by arginase: rocF (ACMGE9_04185).

Threonine biosynthesis, aspartate => homoserine => threonine (module M00018, partly present)
(1) L-Aspartate => 4-Phospho-L-aspartate. Reaction R00480.
(2) 4-Phospho-L-aspartate => L-Aspartate 4-semialdehyde. Reaction R02291 (ACMGE9_12820), as in step 2 of module M00525.
(3) L-Aspartate 4-semialdehyde => L-Homoserine. Reaction R01773 or R01775.
(4) L-Homoserine => O-Phospho-L-homoserine. ATP + L-Homoserine <=> ADP + O-Phospho-L-homoserine (R01771, EC 2.7.1.39). Catalysed by homoserine kinase: thrB (ACMGE9_00240).
(5) O-Phospho-L-homoserine => L-Threonine. O-Phospho-L-homoserine + H2O <=> L-Threonine + Orthophosphate (R01466, EC 4.2.3.1). Catalysed by threonine synthase: thrC (ACMGE9_00245).

Cysteine biosynthesis, methionine => cysteine (module M00609, partly present)
(1) L-Methionine => S-Adenosyl-L-methionine. Orthophosphate + Diphosphate + S-Adenosyl-L-methionine <=> ATP + L-Methionine + H2O (R00177, EC 2.5.1.6). Catalysed by S-adenosylmethionine synthetase: metK (ACMGE9_09715).
(2) S-Adenosyl-L-methionine => S-Adenosyl-L-homocysteine. Reaction R10404.
(3) S-Adenosyl-L-homocysteine => S-Ribosyl-L-homocysteine. S-Adenosyl-L-homocysteine + H2O <=> S-Ribosyl-L-homocysteine + Adenine (R00194, EC 3.2.2.9). Catalysed by adenosylhomocysteine nucleosidase: mtnN (ACMGE9_11300).
(4) S-Ribosyl-L-homocysteine => L-Homocysteine. Reaction R01291.
(5) L-Homocysteine => L-Cystathionine. Reaction R10305.
(6) L-Cystathionine => L-Cysteine. L-Cystathionine + H2O <=> L-Cysteine + Ammonia + 2-Oxobutanoate (R01001, EC 4.4.1.1). Catalysed by cystathionine gamma-lyase / homocysteine desulfhydrase: ACMGE9_07895.

Formaldehyde assimilation, ribulose monophosphate pathway (module M00345, partly present)
(1) D-Ribulose 5-phosphate + Formaldehyde <=> D-arabino-Hex-3-ulose 6-phosphate. Reaction R05338.
(2) D-arabino-Hex-3-ulose 6-phosphate <=> D-Fructose 6-phosphate. Reaction R05339.
(3) D-Fructose 6-phosphate <=> D-Fructose 1,6-bisphosphate. ATP + D-Fructose 6-phosphate <=> ADP + D-Fructose 1,6-bisphosphate (R00756, EC 2.7.1.11). Catalysed by 6-phosphofructokinase 1: pfkA (ACMGE9_10565).
(4) D-Fructose 1,6-bisphosphate <=> D-Glyceraldehyde 3-phosphate. D-Fructose 1,6-bisphosphate <=> Glycerone phosphate + D-Glyceraldehyde 3-phosphate (R01068, EC 4.1.2.13). Catalysed by fructose-bisphosphate aldolase, class II: fdaB (ACMGE9_07975).

Further reactions
- 3-Methyl-2-oxobutanoic acid <=> L-Valine. L-Valine + 2-Oxoglutarate <=> 3-Methyl-2-oxobutanoic acid + L-Glutamate (R01214, EC 2.6.1.42). Catalysed by branched-chain amino acid aminotransferase: ACMGE9_07325.
- (S)-3-Methyl-2-oxopentanoic acid <=> L-Isoleucine. L-Isoleucine + 2-Oxoglutarate <=> (S)-3-Methyl-2-oxopentanoic acid + L-Glutamate (R02199, EC 2.6.1.42). Catalysed by branched-chain amino acid aminotransferase: ACMGE9_07325.
- N-Succinyl-LL-2,6-diaminoheptanedioate => LL-2,6-Diaminoheptanedioate. N-Succinyl-LL-2,6-diaminoheptanedioate + H2O <=> Succinate + LL-2,6-Diaminoheptanedioate (R02734, EC 3.5.1.18). Catalysed by succinyl-diaminopimelate desuccinylase: pepV (ACMGE9_10235).
- (S)-1-Pyrroline-5-carboxylate => L-Proline. L-Proline + NADP+ <=> (S)-1-Pyrroline-5-carboxylate + NADPH + H+ (R01251, EC 1.5.1.2). Catalysed by pyrroline-5-carboxylate reductase: proC (ACMGE9_05415), proC (ACMGE9_12000).
- 3-Phospho-D-glycerate <=> 3-Phosphonooxypyruvate. 3-Phospho-D-glycerate + NAD+ <=> 3-Phosphonooxypyruvate + NADH + H+ (R01513, EC 1.1.1.95). Catalysed by D-3-phosphoglycerate dehydrogenase / 2-oxoglutarate reductase: serA (ACMGE9_10420).
- Chorismate <=> Prephenate (R01715, EC 5.4.99.5). Catalysed by chorismate mutase: ACMGE9_11105.
- 5-Phospho-alpha-D-ribose 1-diphosphate => 1-(5-Phospho-D-ribosyl)-ATP. 1-(5-Phospho-D-ribosyl)-ATP + Diphosphate <=> ATP + 5-Phospho-alpha-D-ribose 1-diphosphate (R01071, EC 2.4.2.17). Catalysed by ATP phosphoribosyltransferase: hisG (ACMGE9_08770).
- 1-(5-Phospho-D-ribosyl)-ATP => Phosphoribosyl-AMP. 1-(5-Phospho-D-ribosyl)-ATP + H2O <=> Phosphoribosyl-AMP + Diphosphate (R04035, EC 3.6.1.31). Catalysed by phosphoribosyl-AMP cyclohydrolase / phosphoribosyl-ATP pyrophosphohydrolase: hisIE (ACMGE9_08735).
- Phosphoribosyl-AMP => 5-(5-Phospho-D-ribosylaminoformimino)-1-(5-phosphoribosyl)-imidazole-4-carboxamide. Phosphoribosyl-AMP + H2O <=> 5-(5-Phospho-D-ribosylaminoformimino)-1-(5-phosphoribosyl)-imidazole-4-carboxamide (R04037, EC 3.5.4.19). Catalysed by phosphoribosyl-AMP cyclohydrolase / phosphoribosyl-ATP pyrophosphohydrolase: hisIE.
- N-(5'-Phospho-D-1'-ribulosylformimino)-5-amino-1-(5''-phospho-D-ribosyl)-4-imidazolecarboxamide => D-erythro-1-(Imidazol-4-yl)glycerol 3-phosphate. N-(5'-Phospho-D-1'-ribulosylformimino)-5-amino-1-(5''-phospho-D-ribosyl)-4-imidazolecarboxamide + L-Glutamine <=> D-erythro-1-(Imidazol-4-yl)glycerol 3-phosphate + 1-(5'-Phosphoribosyl)-5-amino-4-imidazolecarboxamide + L-Glutamate (R04558, EC 4.3.2.10). Catalysed by imidazole glycerol-phosphate synthase subunit HisF: hisF (ACMGE9_08740); imidazole glycerol-phosphate synthase subunit HisH: hisH (ACMGE9_08750).
- L-Glutamate => L-Glutamine. ATP + L-Glutamate + Ammonia <=> ADP + Orthophosphate + L-Glutamine (R00253, EC 6.3.1.2). Catalysed by glutamine synthetase: glnA (ACMGE9_00275).
- Glycine <=> L-Serine. 5,10-Methylenetetrahydrofolate + Glycine + H2O <=> Tetrahydrofolate + L-Serine (R00945, EC 2.1.2.1). Catalysed by glycine hydroxymethyltransferase: glyA (ACMGE9_08040).
- (S)-1-Pyrroline-5-carboxylate => L-Proline. L-Proline + NAD+ <=> (S)-1-Pyrroline-5-carboxylate + NADH + H+ (R01248, EC 1.5.1.2). Catalysed by pyrroline-5-carboxylate reductase: proC.
- O-Phospho-L-serine => L-Cysteine. O-Phospho-L-serine + Hydrogen sulfide <=> L-Cysteine + Orthophosphate (R07274, EC 2.5.1.47). Catalysed by cysteine synthase: cysK.
- L-Histidinol => L-Histidine. L-Histidinol + 2 NAD+ + H2O <=> L-Histidine + 2 NADH + 2 H+ (R01158, EC 1.1.1.23). Catalysed by histidinol dehydrogenase: hisD (ACMGE9_08765).
- L-Leucine <=> 4-Methyl-2-oxopentanoate. L-Leucine + 2-Oxoglutarate <=> 4-Methyl-2-oxopentanoate + L-Glutamate (R01090, EC 2.6.1.42). Catalysed by branched-chain amino acid aminotransferase: ACMGE9_07325.

Modules complete in this genome
- Cysteine biosynthesis, serine => cysteine (M00021)
- Shikimate pathway, phosphoenolpyruvate + erythrose-4P => chorismate (M00022)
- Citrate cycle, first carbon oxidation, oxaloacetate => 2-oxoglutarate (M00010)
- Glycolysis, core module involving three-carbon compounds (M00002)
- Pentose phosphate pathway, non-oxidative phase, fructose-6P => ribose-5P (M00007)
